Pathway: Biosynthesis of secondary metabolites - Magnetospirillum gryphiswaldense MSR-1 (part 1 of 2)
KEGG pathway mgry01110
Organism: Magnetospirillum gryphiswaldense MSR-1 (Prokaryotes > Bacteria > Alphaproteobacteria > Magnetospirillum)
Projected from a reference pathway through KEGG orthologs, so not all of it need apply to this organism.
Class: Pathway map

Valine/isoleucine biosynthesis, pyruvate => valine / 2-oxobutanoate => isoleucine (module M00019, complete in this genome)
1) Pyruvate <=> (S)-2-Acetolactate. (S)-2-Acetolactate + CO2 <=> 2 Pyruvate (R00226, EC 2.2.1.6). Catalysed by acetolactate synthase I/II/III large subunit: ilvI (MSR1_17710); acetolactate synthase I/III small subunit: ilvH (MSR1_17720).
2) (S)-2-Acetolactate <=> 3-Hydroxy-3-methyl-2-oxobutanoic acid (R05071, EC 1.1.1.86). Catalysed by ketol-acid reductoisomerase: ilvC (MSR1_17730).
3) 3-Hydroxy-3-methyl-2-oxobutanoic acid <=> (R)-2,3-Dihydroxy-3-methylbutanoate. (R)-2,3-Dihydroxy-3-methylbutanoate + NADP+ <=> 3-Hydroxy-3-methyl-2-oxobutanoic acid + NADPH + H+ (R04440, EC 1.1.1.86). Catalysed by ketol-acid reductoisomerase: ilvC.
Alternative to steps 2-3: (S)-2-Acetolactate => (R)-2,3-Dihydroxy-3-methylbutanoate. (R)-2,3-Dihydroxy-3-methylbutanoate + NADP+ <=> (S)-2-Acetolactate + NADPH + H+ (R04439, EC 1.1.1.86). Catalysed by ketol-acid reductoisomerase: ilvC.
4) (R)-2,3-Dihydroxy-3-methylbutanoate <=> 3-Methyl-2-oxobutanoic acid. (R)-2,3-Dihydroxy-3-methylbutanoate <=> 3-Methyl-2-oxobutanoic acid + H2O (R04441, EC 4.2.1.9). Catalysed by dihydroxy-acid dehydratase: ilvD (MSR1_12320).
5) 3-Methyl-2-oxobutanoic acid <=> L-Valine. L-Valine + 2-Oxoglutarate <=> 3-Methyl-2-oxobutanoic acid + L-Glutamate (R01214, EC 2.6.1.42). Catalysed by branched-chain amino acid aminotransferase: dat_2 (MSR1_24770), ilvE (MSR1_35160).
6) New starting compound: 2-Oxobutanoate <=> (S)-2-Aceto-2-hydroxybutanoate. Pyruvate + 2-Oxobutanoate <=> (S)-2-Aceto-2-hydroxybutanoate + CO2 (R08648, EC 2.2.1.6). Catalysed by acetolactate synthase I/II/III large subunit: ilvI; acetolactate synthase I/III small subunit: ilvH.
7) (S)-2-Aceto-2-hydroxybutanoate <=> (R)-3-Hydroxy-3-methyl-2-oxopentanoate (R05069, EC 1.1.1.86). Catalysed by ketol-acid reductoisomerase: ilvC.
8) (R)-3-Hydroxy-3-methyl-2-oxopentanoate <=> (R)-2,3-Dihydroxy-3-methylpentanoate. (R)-2,3-Dihydroxy-3-methylpentanoate + NADP+ <=> (R)-3-Hydroxy-3-methyl-2-oxopentanoate + NADPH + H+ (R05068, EC 1.1.1.86). Catalysed by ketol-acid reductoisomerase: ilvC.
9) (R)-2,3-Dihydroxy-3-methylpentanoate <=> (S)-3-Methyl-2-oxopentanoic acid. (R)-2,3-Dihydroxy-3-methylpentanoate <=> (S)-3-Methyl-2-oxopentanoic acid + H2O (R05070, EC 4.2.1.9). Catalysed by dihydroxy-acid dehydratase: ilvD.
10) (S)-3-Methyl-2-oxopentanoic acid <=> L-Isoleucine. L-Isoleucine + 2-Oxoglutarate <=> (S)-3-Methyl-2-oxopentanoic acid + L-Glutamate (R02199, EC 2.6.1.42). Catalysed by branched-chain amino acid aminotransferase: dat_2, ilvE.

Histidine biosynthesis, PRPP => histidine (module M00026, complete in this genome)
1) 5-Phospho-alpha-D-ribose 1-diphosphate <=> 1-(5-Phospho-D-ribosyl)-ATP. 1-(5-Phospho-D-ribosyl)-ATP + Diphosphate <=> ATP + 5-Phospho-alpha-D-ribose 1-diphosphate (R01071, EC 2.4.2.17). Catalysed by ATP phosphoribosyltransferase: hisG (MSR1_18410); ATP phosphoribosyltransferase regulatory subunit: hisZ (MSR1_06220).
2) 1-(5-Phospho-D-ribosyl)-ATP <=> Phosphoribosyl-AMP. 1-(5-Phospho-D-ribosyl)-ATP + H2O <=> Phosphoribosyl-AMP + Diphosphate (R04035, EC 3.6.1.31). Catalysed by phosphoribosyl-ATP pyrophosphohydrolase: hisE (MSR1_31970).
3) Phosphoribosyl-AMP <=> 5-(5-Phospho-D-ribosylaminoformimino)-1-(5-phosphoribosyl)-imidazole-4-carboxamide. Phosphoribosyl-AMP + H2O <=> 5-(5-Phospho-D-ribosylaminoformimino)-1-(5-phosphoribosyl)-imidazole-4-carboxamide (R04037, EC 3.5.4.19). Catalysed by phosphoribosyl-AMP cyclohydrolase: MSR1_21330.
4) 5-(5-Phospho-D-ribosylaminoformimino)-1-(5-phosphoribosyl)-imidazole-4-carboxamide <=> N-(5'-Phospho-D-1'-ribulosylformimino)-5-amino-1-(5''-phospho-D-ribosyl)-4-imidazolecarboxamide (R04640, EC 5.3.1.16). Catalysed by phosphoribosylformimino-5-aminoimidazole carboxamide ribotide isomerase: hisA (MSR1_32000).
5) N-(5'-Phospho-D-1'-ribulosylformimino)-5-amino-1-(5''-phospho-D-ribosyl)-4-imidazolecarboxamide <=> D-erythro-1-(Imidazol-4-yl)glycerol 3-phosphate. N-(5'-Phospho-D-1'-ribulosylformimino)-5-amino-1-(5''-phospho-D-ribosyl)-4-imidazolecarboxamide + L-Glutamine <=> D-erythro-1-(Imidazol-4-yl)glycerol 3-phosphate + 1-(5'-Phosphoribosyl)-5-amino-4-imidazolecarboxamide + L-Glutamate (R04558, EC 4.3.2.10). Catalysed by imidazole glycerol-phosphate synthase subunit HisF: hisF_1 (MSR1_23800), hisF_2 (MSR1_31990); imidazole glycerol-phosphate synthase subunit HisH: hisH1_1 (MSR1_23780), hisH1_2 (MSR1_32030).
6) D-erythro-1-(Imidazol-4-yl)glycerol 3-phosphate <=> 3-(Imidazol-4-yl)-2-oxopropyl phosphate. D-erythro-1-(Imidazol-4-yl)glycerol 3-phosphate <=> 3-(Imidazol-4-yl)-2-oxopropyl phosphate + H2O (R03457, EC 4.2.1.19). Catalysed by imidazoleglycerol-phosphate dehydratase: hisB (MSR1_32040).
7) 3-(Imidazol-4-yl)-2-oxopropyl phosphate <=> L-Histidinol phosphate. L-Histidinol phosphate + 2-Oxoglutarate <=> 3-(Imidazol-4-yl)-2-oxopropyl phosphate + L-Glutamate (R03243, EC 2.6.1.9). Catalysed by histidinol-phosphate aminotransferase: hisC (MSR1_31300), hisC2 (MSR1_38920).
8) L-Histidinol phosphate <=> L-Histidinol. L-Histidinol phosphate + H2O <=> L-Histidinol + Orthophosphate (R03013, EC 3.1.3.15). Catalysed by histidinol-phosphatase: hisN (MSR1_25420).
9) L-Histidinol <=> L-Histidinal. L-Histidinol + NAD+ <=> L-Histidinal + NADH + H+ (R03012, EC 1.1.1.23). Catalysed by histidinol dehydrogenase: hisD (MSR1_18400).
10) L-Histidinal <=> L-Histidine. L-Histidinal + H2O + NAD+ <=> L-Histidine + NADH + H+ (R01163, EC 1.1.1.23). Catalysed by histidinol dehydrogenase: hisD.

Heme biosynthesis, plants and bacteria, glutamate => heme (module M00121, complete in this genome)
1) L-Glutamate <=> L-Glutamyl-tRNA(Glu). tRNA(Glu) + L-Glutamate + ATP <=> L-Glutamyl-tRNA(Glu) + Diphosphate + AMP (R05578, EC 6.1.1.17). Catalysed by glutamyl-tRNA synthetase: gltX_1 (MSR1_09230), gltX1 (MSR1_17230).
2) L-Glutamyl-tRNA(Glu) <=> (S)-4-Amino-5-oxopentanoate. L-Glutamyl-tRNA(Glu) + NADPH + H+ <=> (S)-4-Amino-5-oxopentanoate + tRNA(Glu) + NADP+ (R04109, EC 1.2.1.70). Catalysed by glutamyl-tRNA reductase: hemA_2 (MSR1_26640).
3) (S)-4-Amino-5-oxopentanoate <=> 5-Aminolevulinate. 5-Aminolevulinate <=> (S)-4-Amino-5-oxopentanoate (R02272, EC 5.4.3.8). Catalysed by glutamate-1-semialdehyde 2,1-aminomutase: kat (MSR1_01410).
4) 5-Aminolevulinate <=> Porphobilinogen. 2 5-Aminolevulinate <=> Porphobilinogen + 2 H2O (R00036, EC 4.2.1.24). Catalysed by porphobilinogen synthase: hemB (MSR1_11490).
5) Porphobilinogen <=> Hydroxymethylbilane. 4 Porphobilinogen + H2O <=> Hydroxymethylbilane + 4 Ammonia (R00084, EC 2.5.1.61). Catalysed by hydroxymethylbilane synthase: hemC (MSR1_13540).
6) Hydroxymethylbilane <=> Uroporphyrinogen III. Hydroxymethylbilane <=> Uroporphyrinogen III + H2O (R03165, EC 4.2.1.75). Catalysed by uroporphyrinogen-III synthase: MSR1_13530.
7) Uroporphyrinogen III <=> Coproporphyrinogen III. Uroporphyrinogen III <=> Coproporphyrinogen III + 4 CO2 (R03197, EC 4.1.1.37). Catalysed by uroporphyrinogen decarboxylase: hemE (MSR1_30400).
8) Coproporphyrinogen III <=> Protoporphyrinogen IX. Coproporphyrinogen III + 2 S-Adenosyl-L-methionine <=> Protoporphyrinogen IX + 2 CO2 + 2 L-Methionine + 2 5'-Deoxyadenosine (R06895, EC 1.3.98.3). Catalysed by oxygen-independent coproporphyrinogen III oxidase: hemN_1 (MSR1_14460).
9) Protoporphyrinogen IX => Protoporphyrin. Protoporphyrinogen IX + 3 Acceptor <=> Protoporphyrin + 3 Reduced acceptor (R12605, EC 1.3.99.-). Catalysed by protoporphyrinogen IX oxidase: MSR1_30420.
10) Protoporphyrin <=> Heme. Protoporphyrin + Fe2+ <=> Heme + 2 H+ (R00310, EC 4.98.1.1). Catalysed by protoporphyrin/coproporphyrin ferrochelatase: hemH (MSR1_30410).

Shikimate pathway, phosphoenolpyruvate + erythrose-4P => chorismate (module M00022, complete in this genome)
1) Phosphoenolpyruvate + D-Erythrose 4-phosphate <=> 2-Dehydro-3-deoxy-D-arabino-heptonate 7-phosphate. Phosphoenolpyruvate + D-Erythrose 4-phosphate + H2O <=> 2-Dehydro-3-deoxy-D-arabino-heptonate 7-phosphate + Orthophosphate (R01826, EC 2.5.1.54). Catalysed by 3-deoxy-7-phosphoheptulonate synthase: aroH (MSR1_20950).
2) 2-Dehydro-3-deoxy-D-arabino-heptonate 7-phosphate <=> 3-Dehydroquinate. 2-Dehydro-3-deoxy-D-arabino-heptonate 7-phosphate <=> 3-Dehydroquinate + Orthophosphate (R03083, EC 4.2.3.4). Catalysed by 3-dehydroquinate synthase: aroB_1 (MSR1_30330), aroB_2 (MSR1_31370).
3) 3-Dehydroquinate <=> 3-Dehydroshikimate. 3-Dehydroquinate <=> 3-Dehydroshikimate + H2O (R03084, EC 4.2.1.10). Catalysed by 3-dehydroquinate dehydratase II: aroQ (MSR1_16770).
4) 3-Dehydroshikimate <=> Shikimate. Shikimate + NADP+ <=> 3-Dehydroshikimate + NADPH + H+ (R02413, EC 1.1.1.25). Catalysed by shikimate dehydrogenase: aroE (MSR1_30370).
5) Shikimate <=> Shikimate 3-phosphate. ATP + Shikimate <=> ADP + Shikimate 3-phosphate (R02412, EC 2.7.1.71). Catalysed by shikimate kinase: aroK (MSR1_30320).
6) Shikimate 3-phosphate <=> 5-O-(1-Carboxyvinyl)-3-phosphoshikimate. Phosphoenolpyruvate + Shikimate 3-phosphate <=> Orthophosphate + 5-O-(1-Carboxyvinyl)-3-phosphoshikimate (R03460, EC 2.5.1.19). Catalysed by 3-phosphoshikimate 1-carboxyvinyltransferase: aroA (MSR1_25880).
7) 5-O-(1-Carboxyvinyl)-3-phosphoshikimate <=> Chorismate. 5-O-(1-Carboxyvinyl)-3-phosphoshikimate <=> Chorismate + Orthophosphate (R01714, EC 4.2.3.5). Catalysed by chorismate synthase: aroC (MSR1_39610).

Tryptophan biosynthesis, chorismate => tryptophan (module M00023, complete in this genome)
1) Chorismate <=> Anthranilate. Chorismate + Ammonia <=> Anthranilate + Pyruvate + H2O (R00985, EC 4.1.3.27). Catalysed by anthranilate synthase component I: trpE (MSR1_13030); anthranilate synthase component II: trpG (MSR1_13890). Alternatively: Chorismate + L-Glutamine <=> Anthranilate + Pyruvate + L-Glutamate (R00986, EC 4.1.3.27). Catalysed by anthranilate synthase component I: trpE; anthranilate synthase component II: trpG.
2) Anthranilate <=> N-(5-Phospho-D-ribosyl)anthranilate. N-(5-Phospho-D-ribosyl)anthranilate + Diphosphate <=> Anthranilate + 5-Phospho-alpha-D-ribose 1-diphosphate (R01073, EC 2.4.2.18). Catalysed by anthranilate phosphoribosyltransferase: trpD (MSR1_13900).
3) N-(5-Phospho-D-ribosyl)anthranilate <=> 1-(2-Carboxyphenylamino)-1-deoxy-D-ribulose 5-phosphate (R03509, EC 5.3.1.24). Catalysed by phosphoribosylanthranilate isomerase: trpF (MSR1_25720).
4) 1-(2-Carboxyphenylamino)-1-deoxy-D-ribulose 5-phosphate <=> Indoleglycerol phosphate. 1-(2-Carboxyphenylamino)-1-deoxy-D-ribulose 5-phosphate <=> Indoleglycerol phosphate + CO2 + H2O (R03508, EC 4.1.1.48). Catalysed by indole-3-glycerol phosphate synthase: trpC (MSR1_13910).
5) Indoleglycerol phosphate <=> L-Tryptophan. L-Serine + Indoleglycerol phosphate <=> L-Tryptophan + D-Glyceraldehyde 3-phosphate + H2O (R02722, EC 4.2.1.20). Catalysed by tryptophan synthase alpha chain: trpA (MSR1_05680); tryptophan synthase beta chain: trpB_1 (MSR1_05670); tryptophan synthase beta chain: trpB_2 (MSR1_38490).

Threonine biosynthesis, aspartate => homoserine => threonine (module M00018, complete in this genome)
1) L-Aspartate <=> 4-Phospho-L-aspartate. ATP + L-Aspartate <=> ADP + 4-Phospho-L-aspartate (R00480, EC 2.7.2.4). Catalysed by aspartate kinase: lysC (MSR1_26060).
2) 4-Phospho-L-aspartate <=> L-Aspartate 4-semialdehyde. L-Aspartate 4-semialdehyde + Orthophosphate + NADP+ <=> 4-Phospho-L-aspartate + NADPH + H+ (R02291, EC 1.2.1.11). Catalysed by aspartate-semialdehyde dehydrogenase: asd (MSR1_39770).
3) L-Aspartate 4-semialdehyde <=> L-Homoserine. L-Homoserine + NAD+ <=> L-Aspartate 4-semialdehyde + NADH + H+ (R01773, EC 1.1.1.3). Catalysed by homoserine dehydrogenase: hom (MSR1_23650). Alternatively: L-Homoserine + NADP+ <=> L-Aspartate 4-semialdehyde + NADPH + H+ (R01775, EC 1.1.1.3). Catalysed by homoserine dehydrogenase: hom.
4) L-Homoserine <=> O-Phospho-L-homoserine. ATP + L-Homoserine <=> ADP + O-Phospho-L-homoserine (R01771, EC 2.7.1.39). Catalysed by homoserine kinase type II: thrB (MSR1_34780).
5) O-Phospho-L-homoserine <=> L-Threonine. O-Phospho-L-homoserine + H2O <=> L-Threonine + Orthophosphate (R01466, EC 4.2.3.1). Catalysed by threonine synthase: thrC (MSR1_28260).

Leucine biosynthesis, 2-oxoisovalerate => 2-oxoisocaproate (module M00432, complete in this genome)
1) 3-Methyl-2-oxobutanoic acid + Acetyl-CoA <=> alpha-Isopropylmalate. alpha-Isopropylmalate + CoA <=> Acetyl-CoA + 3-Methyl-2-oxobutanoic acid + H2O (R01213, EC 2.3.3.13). Catalysed by 2-isopropylmalate synthase: leuA_1 (MSR1_16250), leuA_2 (MSR1_17760), leuA_4 (MSR1_37910).
2) alpha-Isopropylmalate <=> (2R,3S)-3-Isopropylmalate. alpha-Isopropylmalate <=> 2-Isopropylmaleate + H2O (R03968, EC 4.2.1.33). Catalysed by 3-isopropylmalate/(R)-2-methylmalate dehydratase large subunit: leuC (MSR1_32640); 3-isopropylmalate/(R)-2-methylmalate dehydratase small subunit: leuD (MSR1_32660). Then: (2R,3S)-3-Isopropylmalate <=> 2-Isopropylmaleate + H2O (R04001, EC 4.2.1.33). Catalysed by 3-isopropylmalate/(R)-2-methylmalate dehydratase large subunit: leuC; 3-isopropylmalate/(R)-2-methylmalate dehydratase small subunit: leuD.
3) (2R,3S)-3-Isopropylmalate => 4-Methyl-2-oxopentanoate. (2R,3S)-3-Isopropylmalate + NAD+ <=> (2S)-2-Isopropyl-3-oxosuccinate + NADH + H+ (R04426, EC 1.1.1.85). Catalysed by 3-isopropylmalate dehydrogenase: leuB (MSR1_32670). Then: 4-Methyl-2-oxopentanoate + CO2 <=> (2S)-2-Isopropyl-3-oxosuccinate (R01652). Non-enzymatic.

Cysteine biosynthesis, serine => cysteine (module M00021, complete in this genome)
1) L-Serine <=> O-Acetyl-L-serine. L-Serine + Acetyl-CoA <=> O-Acetyl-L-serine + CoA (R00586, EC 2.3.1.30). Catalysed by serine O-acetyltransferase: cysE (MSR1_08520), MSR1_23820.
2) O-Acetyl-L-serine + Hydrogen sulfide <=> L-Cysteine. O-Acetyl-L-serine + Hydrogen sulfide <=> L-Cysteine + Acetate (R00897, EC 2.5.1.47). Catalysed by cysteine synthase: cysK (MSR1_06030), cysK1 (MSR1_34690).

Riboflavin biosynthesis, plants and bacteria, GTP => riboflavin/FMN/FAD (module M00125, partly present)
1) GTP <=> 2,5-Diamino-6-(5-phospho-D-ribosylamino)pyrimidin-4(3H)-one. GTP + 4 H2O <=> Formate + 2,5-Diamino-6-(5-phospho-D-ribosylamino)pyrimidin-4(3H)-one + 2 Orthophosphate (R00425, EC 3.5.4.25). Catalysed by GTP cyclohydrolase II: ribA (MSR1_31930); 3,4-dihydroxy 2-butanone 4-phosphate synthase / GTP cyclohydrolase II: ribBA (MSR1_10900).
2) 2,5-Diamino-6-(5-phospho-D-ribosylamino)pyrimidin-4(3H)-one <=> 5-Amino-6-(5'-phosphoribosylamino)uracil. 2,5-Diamino-6-(5-phospho-D-ribosylamino)pyrimidin-4(3H)-one + H2O <=> 5-Amino-6-(5'-phosphoribosylamino)uracil + Ammonia (R03459, EC 3.5.4.26). Catalysed by diaminohydroxyphosphoribosylaminopyrimidine deaminase / 5-amino-6-(5-phosphoribosylamino)uracil reductase: ribD (MSR1_10880).
3) 5-Amino-6-(5'-phosphoribosylamino)uracil <=> 5-Amino-6-(5'-phospho-D-ribitylamino)uracil. 5-Amino-6-(5'-phospho-D-ribitylamino)uracil + NADP+ <=> 5-Amino-6-(5'-phosphoribosylamino)uracil + NADPH + H+ (R03458, EC 1.1.1.193). Catalysed by diaminohydroxyphosphoribosylaminopyrimidine deaminase / 5-amino-6-(5-phosphoribosylamino)uracil reductase: ribD.
4) 5-Amino-6-(5'-phospho-D-ribitylamino)uracil <=> 5-Amino-6-(1-D-ribitylamino)uracil. Reaction R07280. No gene is listed for this step.
5) New starting compound: D-Ribulose 5-phosphate <=> L-3,4-Dihydroxybutan-2-one 4-phosphate. D-Ribulose 5-phosphate <=> L-3,4-Dihydroxybutan-2-one 4-phosphate + Formate (R07281, EC 4.1.99.12). Catalysed by 3,4-dihydroxy 2-butanone 4-phosphate synthase / GTP cyclohydrolase II: ribBA.
6) 5-Amino-6-(1-D-ribitylamino)uracil + L-3,4-Dihydroxybutan-2-one 4-phosphate <=> 6,7-Dimethyl-8-(D-ribityl)lumazine. 5-Amino-6-(1-D-ribitylamino)uracil + L-3,4-Dihydroxybutan-2-one 4-phosphate <=> 6,7-Dimethyl-8-(D-ribityl)lumazine + 2 H2O + Orthophosphate (R04457, EC 2.5.1.78). Catalysed by 6,7-dimethyl-8-ribityllumazine synthase: ribH1 (MSR1_10910).
7) 6,7-Dimethyl-8-(D-ribityl)lumazine <=> Riboflavin. 2 6,7-Dimethyl-8-(D-ribityl)lumazine <=> Riboflavin + 5-Amino-6-(1-D-ribitylamino)uracil (R00066, EC 2.5.1.9). Catalysed by riboflavin synthase: ribE (MSR1_10890).
8) Riboflavin <=> FMN. ATP + Riboflavin <=> ADP + FMN (R00549, EC 2.7.1.26). Catalysed by riboflavin kinase / FMN adenylyltransferase: ribF (MSR1_35930).
9) FMN <=> FAD. ATP + FMN <=> Diphosphate + FAD (R00161, EC 2.7.7.2). Catalysed by riboflavin kinase / FMN adenylyltransferase: ribF.

C5 isoprenoid biosynthesis, non-mevalonate pathway (module M00096, partly present)
1) D-Glyceraldehyde 3-phosphate + Pyruvate <=> 1-Deoxy-D-xylulose 5-phosphate. Pyruvate + D-Glyceraldehyde 3-phosphate <=> 1-Deoxy-D-xylulose 5-phosphate + CO2 (R05636, EC 2.2.1.7). Catalysed by 1-deoxy-D-xylulose-5-phosphate synthase: dxs (MSR1_09810).
2) 1-Deoxy-D-xylulose 5-phosphate <=> 2-C-Methyl-D-erythritol 4-phosphate. 2-C-Methyl-D-erythritol 4-phosphate + NADP+ <=> 1-Deoxy-D-xylulose 5-phosphate + NADPH + H+ (R05688, EC 1.1.1.267). Catalysed by 1-deoxy-D-xylulose-5-phosphate reductoisomerase: dxr (MSR1_10580).
3) 2-C-Methyl-D-erythritol 4-phosphate <=> 4-(Cytidine 5'-diphospho)-2-C-methyl-D-erythritol. 2-C-Methyl-D-erythritol 4-phosphate + CTP <=> 4-(Cytidine 5'-diphospho)-2-C-methyl-D-erythritol + Diphosphate (R05633, EC 2.7.7.60). Catalysed by 2-C-methyl-D-erythritol 4-phosphate cytidylyltransferase / 2-C-methyl-D-erythritol 2,4-cyclodiphosphate synthase: ispDF (MSR1_11070).
4) 4-(Cytidine 5'-diphospho)-2-C-methyl-D-erythritol <=> 2-Phospho-4-(cytidine 5'-diphospho)-2-C-methyl-D-erythritol. 4-(Cytidine 5'-diphospho)-2-C-methyl-D-erythritol + ATP <=> 2-Phospho-4-(cytidine 5'-diphospho)-2-C-methyl-D-erythritol + ADP (R05634, EC 2.7.1.148). Catalysed by 4-diphosphocytidyl-2-C-methyl-D-erythritol kinase: ispE (MSR1_33120).
5) 2-Phospho-4-(cytidine 5'-diphospho)-2-C-methyl-D-erythritol <=> 2-C-Methyl-D-erythritol 2,4-cyclodiphosphate. 2-Phospho-4-(cytidine 5'-diphospho)-2-C-methyl-D-erythritol <=> 2-C-Methyl-D-erythritol 2,4-cyclodiphosphate + CMP (R05637, EC 4.6.1.12). Catalysed by 2-C-methyl-D-erythritol 4-phosphate cytidylyltransferase / 2-C-methyl-D-erythritol 2,4-cyclodiphosphate synthase: ispDF.
6) 2-C-Methyl-D-erythritol 2,4-cyclodiphosphate <=> 1-Hydroxy-2-methyl-2-butenyl 4-diphosphate. 2-C-Methyl-D-erythritol 2,4-cyclodiphosphate + 2 Reduced ferredoxin <=> 1-Hydroxy-2-methyl-2-butenyl 4-diphosphate + H2O + 2 Oxidized ferredoxin (R08689, EC 1.17.7.1). Catalysed by (E)-4-hydroxy-3-methylbut-2-enyl-diphosphate synthase: ispG (MSR1_26660). Alternatively: 1-Hydroxy-2-methyl-2-butenyl 4-diphosphate + H2O + Oxidized flavodoxin <=> 2-C-Methyl-D-erythritol 2,4-cyclodiphosphate + Reduced flavodoxin (R10859, EC 1.17.7.3). Catalysed by (E)-4-hydroxy-3-methylbut-2-enyl-diphosphate synthase: ispG.
7) 1-Hydroxy-2-methyl-2-butenyl 4-diphosphate <=> Isopentenyl diphosphate. 1-Hydroxy-2-methyl-2-butenyl 4-diphosphate + 2 Reduced ferredoxin + 2 H+ <=> Isopentenyl diphosphate + 2 Oxidized ferredoxin + H2O (R05884, EC 1.17.7.4). Catalysed by 4-hydroxy-3-methylbut-2-en-1-yl diphosphate reductase: ispH (MSR1_34800).
8) Isopentenyl diphosphate <=> Dimethylallyl diphosphate. Reaction R01123. No gene is listed for this step.

Lysine biosynthesis, DAP aminotransferase pathway, aspartate => lysine (module M00527, partly present)
1) L-Aspartate <=> 4-Phospho-L-aspartate. Reaction R00480 (lysC), as in step 1 of module M00018.
2) 4-Phospho-L-aspartate <=> L-Aspartate 4-semialdehyde. Reaction R02291 (asd), as in step 2 of module M00018.
3) L-Aspartate 4-semialdehyde <=> (2S,4S)-4-Hydroxy-2,3,4,5-tetrahydrodipicolinate. L-Aspartate 4-semialdehyde + Pyruvate <=> (2S,4S)-4-Hydroxy-2,3,4,5-tetrahydrodipicolinate + H2O (R10147, EC 4.3.3.7). Catalysed by 4-hydroxy-tetrahydrodipicolinate synthase: dapA (MSR1_12340), yagE (MSR1_16460).
4) (2S,4S)-4-Hydroxy-2,3,4,5-tetrahydrodipicolinate <=> 2,3,4,5-Tetrahydrodipicolinate. 2,3,4,5-Tetrahydrodipicolinate + NAD+ + H2O <=> (2S,4S)-4-Hydroxy-2,3,4,5-tetrahydrodipicolinate + NADH + H+ (R04198, EC 1.17.1.8). Catalysed by 4-hydroxy-tetrahydrodipicolinate reductase: dapB (MSR1_34540). Alternatively: 2,3,4,5-Tetrahydrodipicolinate + NADP+ + H2O <=> (2S,4S)-4-Hydroxy-2,3,4,5-tetrahydrodipicolinate + NADPH + H+ (R04199, EC 1.17.1.8). Catalysed by 4-hydroxy-tetrahydrodipicolinate reductase: dapB.
5) 2,3,4,5-Tetrahydrodipicolinate <=> LL-2,6-Diaminoheptanedioate. Reaction R07613. No gene is listed for this step.
6) LL-2,6-Diaminoheptanedioate <=> meso-2,6-Diaminoheptanedioate (R02735, EC 5.1.1.7). Catalysed by diaminopimelate epimerase: dapF (MSR1_27420).
7) meso-2,6-Diaminoheptanedioate <=> L-Lysine. meso-2,6-Diaminoheptanedioate <=> L-Lysine + CO2 (R00451, EC 4.1.1.20). Catalysed by diaminopimelate decarboxylase: lysA (MSR1_27930).

Ubiquinone biosynthesis, prokaryotes, chorismate (+ polyprenyl-PP) => ubiquinol (module M00117, partly present)
1) Chorismate <=> 4-Hydroxybenzoate. Reaction R01302. No gene is listed for this step.
2) 4-Hydroxybenzoate + all-trans-Polyprenyl diphosphate <=> 4-Hydroxy-3-polyprenylbenzoate. all-trans-Polyprenyl diphosphate + 4-Hydroxybenzoate <=> 4-Hydroxy-3-polyprenylbenzoate + Diphosphate (R05000, EC 2.5.1.39). Catalysed by 4-hydroxybenzoate polyprenyltransferase: ubiA (MSR1_28160).
3) 4-Hydroxy-3-polyprenylbenzoate <=> 2-Polyprenylphenol. 2-Polyprenylphenol + CO2 <=> 4-Hydroxy-3-polyprenylbenzoate (R04985, EC 4.1.1.98). Catalysed by 4-hydroxy-3-polyprenylbenzoate decarboxylase: ubiD (MSR1_36380); flavin prenyltransferase: ubiX (MSR1_07760).
4) 2-Polyprenylphenol <=> 2-Polyprenyl-6-hydroxyphenol. Reaction R08768. No gene is listed for this step.
5) 2-Polyprenyl-6-hydroxyphenol <=> 2-Polyprenyl-6-methoxyphenol. 2-Polyprenyl-6-hydroxyphenol + S-Adenosyl-L-methionine <=> 2-Polyprenyl-6-methoxyphenol + S-Adenosyl-L-homocysteine (R08769, EC 2.1.1.222). Catalysed by 2-polyprenyl-6-hydroxyphenyl methylase / 3-demethylubiquinone-9 3-methyltransferase: ubiG_2 (MSR1_26050).
6) 2-Polyprenyl-6-methoxyphenol <=> 2-Methoxy-6-all-trans-polyprenyl-1,4-benzoquinol. 2-Polyprenyl-6-methoxyphenol + Oxygen <=> 2-Methoxy-6-all-trans-polyprenyl-1,4-benzoquinol + H2O (R12658, EC 1.14.13.-). Catalysed by 2-octaprenyl-6-methoxyphenol hydroxylase: ubiH (MSR1_30270).
7) 2-Methoxy-6-all-trans-polyprenyl-1,4-benzoquinol <=> 5-Methoxy-2-methyl-3-(all-trans-polyprenyl)benzene-1,4-diol. S-Adenosyl-L-methionine + 2-Methoxy-6-all-trans-polyprenyl-1,4-benzoquinol <=> S-Adenosyl-L-homocysteine + 5-Methoxy-2-methyl-3-(all-trans-polyprenyl)benzene-1,4-diol (R09737, EC 2.1.1.201). Catalysed by demethylmenaquinone methyltransferase / 2-methoxy-6-polyprenyl-1,4-benzoquinol methylase: ubiE_1 (MSR1_08220), ubiE_3 (MSR1_34640).
8) 5-Methoxy-2-methyl-3-(all-trans-polyprenyl)benzene-1,4-diol <=> 3-Demethylubiquinol. 5-Methoxy-2-methyl-3-(all-trans-polyprenyl)benzene-1,4-diol + Reduced acceptor + Oxygen <=> 3-Demethylubiquinol + Acceptor + H2O (R12067, EC 1.14.99.60). Catalysed by 3-demethoxyubiquinol 3-hydroxylase: coq7 (MSR1_17030).
9) 3-Demethylubiquinol <=> Ubiquinol. S-Adenosyl-L-methionine + 3-Demethylubiquinol <=> S-Adenosyl-L-homocysteine + Ubiquinol (R12657, EC 2.1.1.64). Catalysed by 2-polyprenyl-6-hydroxyphenyl methylase / 3-demethylubiquinone-9 3-methyltransferase: ubiG_2.

Ubiquinone biosynthesis, O2-independent, prokaryotes, chorismate (+ polyprenyl-PP) => ubiquinol (module M00989, partly present)
1) Chorismate <=> 4-Hydroxybenzoate. Reaction R01302. No gene is listed for this step.
2) 4-Hydroxybenzoate + all-trans-Polyprenyl diphosphate <=> 4-Hydroxy-3-polyprenylbenzoate. Reaction R05000 (ubiA), as in step 2 of module M00117.
3) 4-Hydroxy-3-polyprenylbenzoate <=> 2-Polyprenylphenol. Reaction R04985 (ubiD, ubiX), as in step 3 of module M00117.
4) 2-Polyprenylphenol <=> 2-Polyprenyl-6-hydroxyphenol. 2-Polyprenylphenol + Prephenate + Acceptor <=> 2-Polyprenyl-6-hydroxyphenol + Phenylpyruvate + CO2 + Reduced acceptor (R13439, EC 1.97.1.15). Catalysed by 2-(all-trans-polyprenyl)phenol 6-hydroxylase (prephenate) UbiU: yhbU (MSR1_23330); 2-(all-trans-polyprenyl)phenol 6-hydroxylase (prephenate) UbiV: MSR1_23320.
5) 2-Polyprenyl-6-hydroxyphenol <=> 2-Polyprenyl-6-methoxyphenol. Reaction R08769 (ubiG_2), as in step 5 of module M00117.
6) 2-Polyprenyl-6-methoxyphenol <=> 2-Methoxy-6-all-trans-polyprenyl-1,4-benzoquinol. 2-Polyprenyl-6-methoxyphenol + Prephenate + Acceptor <=> 2-Methoxy-6-all-trans-polyprenyl-1,4-benzoquinol + Phenylpyruvate + CO2 + Reduced acceptor (R13440, EC 1.97.1.15). Catalysed by 2-(all-trans-polyprenyl)phenol 6-hydroxylase (prephenate) UbiU: yhbU; 2-(all-trans-polyprenyl)phenol 6-hydroxylase (prephenate) UbiV: MSR1_23320.
7) 2-Methoxy-6-all-trans-polyprenyl-1,4-benzoquinol <=> 5-Methoxy-2-methyl-3-(all-trans-polyprenyl)benzene-1,4-diol. Reaction R09737 (ubiE_1, ubiE_3), as in step 7 of module M00117.
8) 5-Methoxy-2-methyl-3-(all-trans-polyprenyl)benzene-1,4-diol <=> 3-Demethylubiquinol. 5-Methoxy-2-methyl-3-(all-trans-polyprenyl)benzene-1,4-diol + Prephenate + Acceptor <=> 3-Demethylubiquinol + Phenylpyruvate + CO2 + Reduced acceptor (R13441, EC 1.97.1.15). Catalysed by 2-(all-trans-polyprenyl)phenol 6-hydroxylase (prephenate) UbiU: yhbU; 2-(all-trans-polyprenyl)phenol 6-hydroxylase (prephenate) UbiV: MSR1_23320.
9) 3-Demethylubiquinol <=> Ubiquinol. Reaction R12657 (ubiG_2), as in step 9 of module M00117.

Ornithine-ammonia cycle (module M00978, partly present)
1) Ammonia <=> L-Glutamine. ATP + L-Glutamate + Ammonia <=> ADP + Orthophosphate + L-Glutamine (R00253, EC 6.3.1.2). Catalysed by glutamine synthetase: glnA (MSR1_01570).
2) L-Glutamine <=> Carbamoyl phosphate. 2 ATP + L-Glutamine + HCO3- + H2O <=> 2 ADP + Orthophosphate + L-Glutamate + Carbamoyl phosphate (R00575, EC 6.3.5.5). Catalysed by carbamoyl-phosphate synthase large subunit: carB (MSR1_33230); carbamoyl-phosphate synthase small subunit: carA (MSR1_33240).
3) Carbamoyl phosphate <=> L-Citrulline. Carbamoyl phosphate + L-Ornithine <=> Orthophosphate + L-Citrulline (R01398, EC 2.1.3.3). Catalysed by ornithine carbamoyltransferase: argF (MSR1_33990).
4) L-Citrulline <=> N-(L-Arginino)succinate. ATP + L-Citrulline + L-Aspartate <=> AMP + Diphosphate + N-(L-Arginino)succinate (R01954, EC 6.3.4.5). Catalysed by argininosuccinate synthase: argG (MSR1_32330).
5) N-(L-Arginino)succinate <=> L-Arginine. N-(L-Arginino)succinate <=> Fumarate + L-Arginine (R01086, EC 4.3.2.1). Catalysed by argininosuccinate lyase: argH1 (MSR1_27910).
6) L-Arginine <=> CO2 + Ammonia. Reaction R13308. No gene is listed for this step.

Glyoxylate cycle (module M00012, partly present)
1) Acetyl-CoA + Oxaloacetate <=> Citrate. Citrate + CoA <=> Acetyl-CoA + H2O + Oxaloacetate (R00351, EC 2.3.3.1). Catalysed by citrate synthase: gltA (MSR1_09220).
2) Citrate <=> cis-Aconitate. Citrate <=> cis-Aconitate + H2O (R01325, EC 4.2.1.3). Catalysed by aconitate hydratase 2 / 2-methylisocitrate dehydratase: acnB (MSR1_29060).
3) cis-Aconitate <=> Isocitrate. Isocitrate <=> cis-Aconitate + H2O (R01900, EC 4.2.1.3). Catalysed by aconitate hydratase 2 / 2-methylisocitrate dehydratase: acnB.
4) Isocitrate <=> Glyoxylate. Reaction R00479. No gene is listed for this step.
5) Acetyl-CoA + Glyoxylate => (S)-Malate. Reaction R00472 or R00473 then R10612. No gene is listed for this step.
6) (S)-Malate <=> Oxaloacetate. (S)-Malate + NAD+ <=> Oxaloacetate + NADH + H+ (R00342, EC 1.1.1.37). Catalysed by malate dehydrogenase: mdh (MSR1_27390).

Pantothenate biosynthesis, valine/L-aspartate => pantothenate (module M00119, partly present)
1) L-Valine <=> 3-Methyl-2-oxobutanoic acid. Reaction R01214 (dat_2, ilvE), as in step 5 of module M00019.
2) 3-Methyl-2-oxobutanoic acid <=> 2-Dehydropantoate. 5,10-Methylenetetrahydrofolate + 3-Methyl-2-oxobutanoic acid + H2O <=> Tetrahydrofolate + 2-Dehydropantoate (R01226, EC 2.1.2.11). Catalysed by 3-methyl-2-oxobutanoate hydroxymethyltransferase: panB (MSR1_34240).
3) 2-Dehydropantoate <=> (R)-Pantoate. Reaction R02472. No gene is listed for this step.
4) New starting compound: L-Aspartate <=> beta-Alanine. L-Aspartate <=> beta-Alanine + CO2 (R00489, EC 4.1.1.11). Catalysed by aspartate 1-decarboxylase: panD (MSR1_27460).
5) (R)-Pantoate + beta-Alanine <=> Pantothenate. ATP + (R)-Pantoate + beta-Alanine <=> AMP + Diphosphate + Pantothenate (R02473, EC 6.3.2.1). Catalysed by pantoate--beta-alanine ligase: panC (MSR1_34250).

Trehalose biosynthesis, D-glucose-1P => trehalose (module M00565, partly present)
1) D-Glucose 1-phosphate <=> ADP-glucose. ATP + D-Glucose 1-phosphate <=> Diphosphate + ADP-glucose (R00948, EC 2.7.7.27). Catalysed by glucose-1-phosphate adenylyltransferase: glgC (MSR1_14100).
2) ADP-glucose <=> Amylose. ADP-glucose + Amylose <=> ADP + Amylose (R02421, EC 2.4.1.21). Catalysed by starch synthase: glgA (MSR1_14090).
3) Amylose <=> Starch (R02110, EC 2.4.1.18). Catalysed by 1,4-alpha-glucan branching enzyme: glgB (MSR1_16950).
4) Starch <=> Maltodextrin. Starch + n H2O <=> (n+1) Maltodextrin (R11261, EC 3.2.1.68). Catalysed by isoamylase: glgX (MSR1_16940).
5) Maltodextrin <=> 1-alpha-D-[(1->4)-alpha-D-Glucosyl](n-1)-alpha-D-glucopyranoside. Reaction R01824. No gene is listed for this step.
6) 1-alpha-D-[(1->4)-alpha-D-Glucosyl](n-1)-alpha-D-glucopyranoside <=> alpha,alpha-Trehalose. Reaction R11256. No gene is listed for this step.

C10-C20 isoprenoid biosynthesis, bacteria (module M00364, partly present)
1) Dimethylallyl diphosphate + Isopentenyl diphosphate <=> Geranyl diphosphate. Dimethylallyl diphosphate + Isopentenyl diphosphate <=> Diphosphate + Geranyl diphosphate (R01658, EC 2.5.1.1). Catalysed by farnesyl diphosphate synthase: MSR1_09800.
2) Geranyl diphosphate + Isopentenyl diphosphate <=> trans,trans-Farnesyl diphosphate. Geranyl diphosphate + Isopentenyl diphosphate <=> Diphosphate + trans,trans-Farnesyl diphosphate (R02003, EC 2.5.1.10). Catalysed by farnesyl diphosphate synthase: MSR1_09800.
3) trans,trans-Farnesyl diphosphate + Isopentenyl diphosphate <=> Geranylgeranyl diphosphate. Reaction R02061. No gene is listed for this step.

Tyrosine biosynthesis, chorismate => arogenate => tyrosine (module M00040, partly present)
1) Chorismate <=> Prephenate (R01715, EC 5.4.99.5). Catalysed by chorismate mutase / prephenate dehydratase: MSR1_38930.
2) Prephenate <=> L-Arogenate. Reaction R01731. No gene is listed for this step.
3) L-Arogenate <=> L-Tyrosine. L-Arogenate + NAD+ <=> L-Tyrosine + CO2 + NADH + H+ (R00732, EC 1.3.1.43). Catalysed by cyclohexadieny/prephenate dehydrogenase: proC_2 (MSR1_38910).

dTDP-L-Rha biosynthesis, Glc-1P => dTDP-L-Rha (module M00793, partly present)
1) D-Glucose 1-phosphate <=> dTDP-glucose. dTTP + D-Glucose 1-phosphate <=> Diphosphate + dTDP-glucose (R02328, EC 2.7.7.24). Catalysed by glucose-1-phosphate thymidylyltransferase: rmlA1 (MSR1_39260).
2) dTDP-glucose <=> dTDP-4-oxo-6-deoxy-D-glucose. dTDP-glucose <=> dTDP-4-oxo-6-deoxy-D-glucose + H2O (R06513, EC 4.2.1.46). Catalysed by dTDP-glucose 4,6-dehydratase: rffG (MSR1_04660).
3) dTDP-4-oxo-6-deoxy-D-glucose <=> dTDP-4-dehydro-beta-L-rhamnose. Reaction R06514. No gene is listed for this step.
4) dTDP-4-dehydro-beta-L-rhamnose <=> dTDP-L-rhamnose. Reaction R02777. No gene is listed for this step.

Further reactions
Geranylgeranyl diphosphate <=> Prephytoene diphosphate. 2 Geranylgeranyl diphosphate <=> Diphosphate + Prephytoene diphosphate (R02065, EC 2.5.1.32). Catalysed by 15-cis-phytoene synthase: MSR1_10420.
Prephytoene diphosphate <=> 15-cis-Phytoene. Prephytoene diphosphate <=> Diphosphate + 15-cis-Phytoene (R04218, EC 2.5.1.32). Catalysed by 15-cis-phytoene synthase: MSR1_10420.
Acetyl-CoA <=> Acetoacetyl-CoA. 2 Acetyl-CoA <=> CoA + Acetoacetyl-CoA (R00238, EC 2.3.1.9). Catalysed by acetyl-CoA C-acetyltransferase: phbA (MSR1_04790), thlA (MSR1_20050).
trans-Anhydromevalonate 5-phosphate <=> Isopentenyl phosphate. trans-Anhydromevalonate 5-phosphate <=> Isopentenyl phosphate + CO2 (R12895, EC 4.1.1.126). Catalysed by flavin prenyltransferase: ubiX.
D-Ribulose 1,5-bisphosphate <=> 2-Phosphoglycolate + 3-Phospho-D-glycerate. D-Ribulose 1,5-bisphosphate + Oxygen <=> 3-Phospho-D-glycerate + 2-Phosphoglycolate (R03140, EC 4.1.1.39). Catalysed by ribulose-bisphosphate carboxylase large chain: cbbM (MSR1_14470).
2-Phosphoglycolate <=> Glycolate. 2-Phosphoglycolate + H2O <=> Glycolate + Orthophosphate (R01334, EC 3.1.3.18). Catalysed by phosphoglycolate phosphatase: gph_1 (MSR1_11160), cbbZC (MSR1_21280), gph_2 (MSR1_28840).
Glyoxylate + L-Glutamate <=> 2-Oxoglutarate + Glycine. Glycine + 2-Oxoglutarate <=> Glyoxylate + L-Glutamate (R00372, EC 2.6.1.44). Catalysed by alanine-glyoxylate transaminase / serine-glyoxylate transaminase / serine-pyruvate transaminase: pucG (MSR1_19720).
Glycine <=> L-Serine. 5,10-Methylenetetrahydrofolate + Glycine + H2O <=> Tetrahydrofolate + L-Serine (R00945, EC 2.1.2.1). Catalysed by glycine hydroxymethyltransferase: glyA1 (MSR1_10860).
L-Serine + Glyoxylate <=> Hydroxypyruvate + Glycine (R00588, EC 2.6.1.45). Catalysed by alanine-glyoxylate transaminase / serine-glyoxylate transaminase / serine-pyruvate transaminase: pucG.
Hydroxypyruvate <=> D-Glycerate. D-Glycerate + NAD+ <=> Hydroxypyruvate + NADH + H+ (R01388, EC 1.1.1.26). Catalysed by glyoxylate reductase: MSR1_24750.
Glycine <=> Ammonia. Glycine + Tetrahydrofolate + NAD+ <=> 5,10-Methylenetetrahydrofolate + Ammonia + CO2 + NADH + H+ (R01221, EC 1.4.1.27). Catalysed by glycine cleavage system P protein (glycine dehydrogenase) subunit 1: gcvPA (MSR1_34840); glycine cleavage system P protein (glycine dehydrogenase) subunit 2: gcvPB (MSR1_34850); dihydrolipoyl dehydrogenase: lpd (MSR1_12880), lpd3 (MSR1_27340); glycine cleavage system T protein (aminomethyltransferase): gcvT (MSR1_34820); glycine cleavage system H protein: gcvH (MSR1_34830).
1,4-Dihydroxy-2-naphthoate + all-trans-Polyprenyl diphosphate <=> Demethylmenaquinol. all-trans-Polyprenyl diphosphate + 1,4-Dihydroxy-2-naphthoate <=> Demethylmenaquinol + Diphosphate + CO2 (R10757, EC 2.5.1.74). Catalysed by 1,4-dihydroxy-2-naphthoate polyprenyltransferase: menA (MSR1_08230).
Demethylmenaquinol <=> Menaquinol. Demethylmenaquinol + S-Adenosyl-L-methionine <=> Menaquinol + S-Adenosyl-L-homocysteine (R09736, EC 2.1.1.163). Catalysed by demethylmenaquinone methyltransferase / 2-methoxy-6-polyprenyl-1,4-benzoquinol methylase: ubiE_1, ubiE_3.
3,4-Dihydroxy-L-phenylalanine <=> 4,5-seco-Dopa. 3,4-Dihydroxy-L-phenylalanine + Oxygen <=> 4,5-seco-Dopa (R08836, EC 1.13.11.-). Catalysed by 4,5-DOPA dioxygenase extradiol: MSR1_10180.
D-Fructose 6-phosphate <=> D-Mannose 6-phosphate. D-Mannose 6-phosphate <=> D-Fructose 6-phosphate (R00772, EC 5.3.1.8). Catalysed by mannose-1-phosphate guanylyltransferase / mannose-6-phosphate isomerase: algA (MSR1_31730).
D-Mannose 6-phosphate <=> D-Mannose 1-phosphate (R01818, EC 5.4.2.8). Catalysed by phosphomannomutase: algC (MSR1_26680).
D-Mannose 1-phosphate <=> GDP-mannose. GTP + D-Mannose 1-phosphate <=> Diphosphate + GDP-mannose (R00885, EC 2.7.7.13). Catalysed by mannose-1-phosphate guanylyltransferase / mannose-6-phosphate isomerase: algA.
GDP-mannose <=> GDP-L-galactose (R00889, EC 5.1.3.18). Catalysed by GDP-D-mannose 3', 5'-epimerase: chmD (MSR1_39200).
Glycine <=> 5-Aminolevulinate. Succinyl-CoA + Glycine <=> 5-Aminolevulinate + CoA + CO2 (R00830, EC 2.3.1.37). Catalysed by 5-aminolevulinate synthase: hemA_1 (MSR1_19020).
Uroporphyrinogen III <=> Precorrin 2. 2 S-Adenosyl-L-methionine + Uroporphyrinogen III <=> 2 S-Adenosyl-L-homocysteine + Precorrin 2 (R03194, EC 2.1.1.107). Catalysed by uroporphyrin-III C-methyltransferase: cysG_1 (MSR1_08420), cysG_2 (MSR1_26710), cobA (MSR1_29540).
Anthraniloyl-CoA <=> 2-Methylquinolin-4-ol. Anthraniloyl-CoA + 2 Malonyl-CoA <=> 2-Methylquinolin-4-ol + 3 CO2 + 3 CoA (R12049, EC 2.3.1.-). Catalysed by acyl carrier protein: acpP_1 (MSR1_07630), MSR1_10020, acpP_2 (MSR1_10030).
